One subsystem of SalbSEED (Salb-GEM), a genome-scale metabolic model of Streptomyces albus J1074: 3 reactions and 8 genes.
The model file names no subsystems; reactions are grouped by the subsystem or pathway that their identifiers have in BiGG, VMH, KEGG or MetaCyc, so a group may be only a fragment of its pathway.

reaction | equation | compartment | EC | gene rule | PMID
(S)-3-Hydroxybutanoyl-CoA:NADP+ oxidoreductase | NADP + (S)-3-Hydroxybutyryl-CoA <-> NADPH + H+ + Acetoacetyl-CoA | cytosol_0 | 1.1.1.157 | (XNR_0454 or XNR_5241 or XNR_1452 or XNR_2160 or XNR_0221) or (XNR_2160 or XNR_0221 or XNR_5241 or XNR_1452 or XNR_0454) | -
4-Carboxymuconolactone carboxy-lyase | H+ + 4-Carboxymuconolactone -> CO2 + 3-oxoadipate-enol-lactone | cytosol_0 | 4.1.1.44 | XNR_0508 | -
4-Carboxymethylbut-3-en-4-olide enol-lactonohydrolase | H2O + 3-oxoadipate-enol-lactone -> H+ + 3-Oxoadipate | cytosol_0 | 3.1.1.24 | XNR_3770 or XNR_3457 or XNR_0508 | -

Genes: XNR_0454, XNR_5241, XNR_1452, XNR_2160, XNR_0221, XNR_0508, XNR_3770, XNR_3457

Subsystem: Benzoate degradation